# Sphingolipid metabolism - Microbulbifer sp. YPW1
KEGG pathway micy00600
Organism: Microbulbifer sp. YPW1 (Prokaryotes > Bacteria > other Gammaproteobacteria > Microbulbifer)
Derived from the reference map by orthology, which does not show that the pathway is active here.
Only part of this genome's gene assignments is listed here.
Class: Metabolism > Lipid metabolism

[Reactions]
* Gangliotriaosylceramide-II3 sulfate => Lactosylceramide sulfate. Gangliotriaosylceramide-II3 sulfate + H2O <=> Lactosylceramide sulfate + N-Acetyl-D-galactosamine (R12963, EC 3.2.1.52). Catalysed by hexosaminidase: HUW35_00455.
* Globoside => alpha-D-Galactosyl-(1->4)-beta-D-galactosyl-(1->4)-beta-D-glucosyl-(1<->1)-ceramide. alpha-D-Galactosyl-(1->4)-beta-D-galactosyl-(1->4)-beta-D-glucosyl-(1<->1)-ceramide + N-Acetyl-D-galactosamine <=> Globoside + H2O (R04184, EC 3.2.1.52). Catalysed by hexosaminidase: HUW35_00455.
* N-Acetyl-D-galactosaminyl-(N-acetylneuraminyl)-D-galactosyl-D-glucosylceramide => GM3. N-Acetyl-D-galactosaminyl-(N-acetylneuraminyl)-D-galactosyl-D-glucosylceramide + H2O <=> GM3 + N-Acetyl-D-galactosamine (R04586, EC 3.2.1.52). Catalysed by hexosaminidase: HUW35_00455.
* GA2 => Lactosylceramide. GA2 + H2O <=> Lactosylceramide + N-Acetyl-D-galactosamine (R03492, EC 3.2.1.52). Catalysed by hexosaminidase: HUW35_00455.
